A KEGG organism pathway
Organism: Pseudoxanthomonas suwonensis J1 (Prokaryotes > Bacteria > other Gammaproteobacteria > Pseudoxanthomonas)
The steps and any description are KEGG's general ones. This genome's genes are matched to them by orthology.

## Genes
WQ53_14600: ssDNA exonuclease RecJ [K07462; EC 3.1.-.-]
WQ53_12450: single-stranded DNA-binding protein [K03111]
WQ53_08070: recombinase RecF [K03629]
WQ53_01895: DNA recombination protein RecO [K03584]
recR (WQ53_02060): recombination protein RecR [K06187]
WQ53_13230: recombinase RecA [K03553]
WQ53_09295: DNA polymerase I [K02335; EC 2.7.7.7]
WQ53_11820: ATP-dependent DNA helicase RuvA [K03550]
ruvB (WQ53_11830): ATP-dependent DNA helicase RuvB [K03551; EC 5.6.2.4]
WQ53_11815: crossover junction endodeoxyribonuclease RuvC [K01159; EC 3.1.21.10]
WQ53_04215: ATP-dependent DNA helicase RecG [K03655; EC 5.6.2.4]
WQ53_08270: exodeoxyribonuclease V subunit beta [K03582; EC 3.1.11.5]
WQ53_08265: exodeoxyribonuclease V subunit gamma [K03583; EC 3.1.11.5]
WQ53_08275: exodeoxyribonuclease V subunit alpha [K03581; EC 3.1.11.5]
WQ53_03075: DNA polymerase III subunit alpha [K02337; EC 2.7.7.7]
WQ53_08075: DNA polymerase III subunit beta [K02338; EC 2.7.7.7]
WQ53_02070: DNA polymerase III subunit gamma/tau [K02343; EC 2.7.7.7]
WQ53_03310: DNA polymerase III subunit delta [K02340; EC 2.7.7.7]
WQ53_01955: DNA polymerase III subunit delta' [K02341; EC 2.7.7.7]
WQ53_02145: DNA polymerase III subunit epsilon [K02342; EC 2.7.7.7]
WQ53_11315: DNA polymerase III subunit chi [K02339; EC 2.7.7.7]
WQ53_09515: primosome assembly protein PriA [K04066; EC 5.6.2.4]

The pathway described above: Homologous recombination - Pseudoxanthomonas suwonensis J1
KEGG pathway psuw03440
Class: Genetic Information Processing > Replication and repair

Homologous recombination (HR) is essential for the accurate repair of DNA double-strand breaks (DSBs), potentially lethal lesions. HR takes place in the late S-G2 phase of the cell cycle and involves the generation of a single-stranded region of DNA, followed by strand invasion, formation of a Holliday junction, DNA synthesis using the intact strand as a template, branch migration and resolution. It is investigated that RecA/Rad51 family proteins play a central role. The breast cancer susceptibility protein Brca2 and the RecQ helicase BLM (Bloom syndrome mutated) are tumor suppressors that maintain genome integrity, at least in part, through HR.
